Fatty acid biosynthesis in Lentilactobacillus parabuchneri
Subsystem of Lactobacillus parabuchneri strain FAM23169 (Tjmoutinho/Lactobacillus), a genome-scale metabolic model of Lentilactobacillus parabuchneri. It holds 18 reactions and 4 genes.
The model file names no subsystems; reactions are grouped by the subsystem or pathway that their identifiers have in BiGG, VMH, KEGG or MetaCyc, so a group may be only a fragment of its pathway.

1. Dodecanoyl-[acyl-carrier protein]:malonyl-CoA C-acyltransferase(decarboxylating, oxoacyl- and enoyl-reducing), EC 1.3.1.9, 2.3.1.86
   NADH + 2 H+ + (2E)-Dodecenoyl-[acp] => NAD + Dodecanoyl-ACP  (cytosol)
   Genes: 152331_._28_._peg_._1690

2. dodecanoyl-[acyl-carrier-protein]:malonyl-[acyl-carrier-protein] C-acyltransferase (decarboxylating), EC 2.3.1.179, 2.3.1.180, 2.3.1.41
   Dodecanoyl-ACP + Malonyl-acyl-carrierprotein- => CO2 + 3-oxotetradecanoyl-acp + ACP  (cytosol)
   Genes: 152331_._28_._peg_._1680 and 152331_._28_._peg_._1684

3. [Acyl-carrier-protein] acetyltransferase
   CoA + H+ + hexadecanoyl-acp <=> Palmitoyl-CoA + ACP  (cytosol)
   Genes: 152331_._28_._peg_._1682

4. Malonyl-CoA:[acyl-carrier-protein] S-malonyltransferase, EC 2.3.1.39, 2.3.1.85, 2.3.1.86
   H+ + Malonyl-CoA + ACP <=> CoA + Malonyl-acyl-carrierprotein-  (cytosol)
   Genes: 152331_._28_._peg_._1682

5. butyryl-[acyl-carrier protein]:malonyl-[acyl-carrier-protein] C-acyltransferase (decarboxylating), EC 2.3.1.179, 2.3.1.180, 2.3.1.41
   Butyryl-ACP + Malonyl-acyl-carrierprotein- => CO2 + 3-Oxohexanoyl-[acp] + ACP  (cytosol)
   Genes: 152331_._28_._peg_._1680 and 152331_._28_._peg_._1684

6. acetyl-CoA:[acyl-carrier-protein] S-acetyltransferase, EC 2.3.1.179, 2.3.1.180, 2.3.1.38
   Acetyl-CoA + ACP <=> CoA + Acetyl-ACP  (cytosol)
   Genes: 152331_._28_._peg_._1680 and 152331_._28_._peg_._1684

7. Acyl-[acyl-carrier-protein]:malonyl-[acyl-carrier-protein] C-acyltransferase (decarboxylating), EC 2.3.1.179, 2.3.1.180, 2.3.1.41
   Malonyl-acyl-carrierprotein- + Acetyl-ACP => CO2 + Acetoacetyl-ACP + ACP  (cytosol)
   Genes: 152331_._28_._peg_._1680 and 152331_._28_._peg_._1684

8. hexanoyl-[acyl-carrier protein]:malonyl-[acyl-carrier-protein] C-acyltransferase (decarboxylating), EC 2.3.1.179, 2.3.1.180, 2.3.1.41
   H+ + Hexanoyl-ACP + Malonyl-acyl-carrierprotein- => CO2 + 3-oxooctanoyl-acp + ACP  (cytosol)
   Genes: 152331_._28_._peg_._1680 and 152331_._28_._peg_._1684

9. Decanoyl-[acyl-carrier protein]:malonyl-[acyl-carrier-protein] C-acyltransferase (decarboxylating), EC 2.3.1.179, 2.3.1.180, 2.3.1.41
   Decanoyl-ACP + Malonyl-acyl-carrierprotein- => CO2 + 3-oxododecanoyl-acp + ACP  (cytosol)
   Genes: 152331_._28_._peg_._1680 and 152331_._28_._peg_._1684

10. Tetradecanoyl-[acyl-carrier protein]:malonyl-[acyl-carrier-protein] C-acyltransferase (decarboxylating), EC 2.3.1.179, 2.3.1.180, 2.3.1.41
   Myristoyl-ACP + Malonyl-acyl-carrierprotein- => CO2 + 3-oxohexadecanoyl-acp + ACP  (cytosol)
   Genes: 152331_._28_._peg_._1680 and 152331_._28_._peg_._1684

11. Octanoyl-[acyl-carrier protein]:malonyl-[acyl-carrier-protein] C-acyltransferase (decarboxylating), EC 2.3.1.179, 2.3.1.180, 2.3.1.41
   Octanoyl-ACP + Malonyl-acyl-carrierprotein- => CO2 + 3-oxodecanoyl-acp + ACP  (cytosol)
   Genes: 152331_._28_._peg_._1680 and 152331_._28_._peg_._1684

12. Decanoyl-[acyl-carrier protein]:malonyl-CoA C-acyltransferase(decarboxylating, oxoacyl- and enoyl-reducing), EC 1.3.1.9, 2.3.1.86
   NADH + 2 H+ + (2E)-Decenoyl-[acp] => NAD + Decanoyl-ACP  (cytosol)
   Genes: 152331_._28_._peg_._1690

13. Butyryl-[acyl-carrier protein]:malonyl-CoA C-acyltransferase(decarboxylating, oxoacyl- and enoyl-reducing), EC 1.3.1.9, 2.3.1.86
   NADH + 2 H+ + But-2-enoyl-[acyl-carrier protein] => NAD + Butyryl-ACP  (cytosol)
   Genes: 152331_._28_._peg_._1690

14. rxn07579, EC 1.3.1.-, 1.3.1.9
   NADH + H+ + (2E)-Octadecenoyl-[acp] <=> NAD + Stearoyl-[acyl-carrier protein]  (cytosol)
   Genes: 152331_._28_._peg_._1690

15. Octanoyl-[acyl-carrier protein]:malonyl-CoA C-acyltransferase(decarboxylating, oxoacyl- and enoyl-reducing), EC 1.3.1.9, 2.3.1.86
   NADH + H+ + (2E)-Octenoyl-[acp] => NAD + Octanoyl-ACP  (cytosol)
   Genes: 152331_._28_._peg_._1690

16. Hexadecanoyl-[acyl-carrier protein]:malonyl-CoA C-acyltransferase(decarboxylating, oxoacyl- and enoyl-reducing), EC 1.3.1.9, 2.3.1.86
   NADH + H+ + (2E)-Hexadecenoyl-[acp] => NAD + hexadecanoyl-acp  (cytosol)
   Genes: 152331_._28_._peg_._1690

17. Tetradecanoyl-[acyl-carrier protein]:malonyl-CoA C-acyltransferase(decarboxylating, oxoacyl- and enoyl-reducing), EC 1.3.1.9, 2.3.1.86
   NADH + 2 H+ + (2E)-Tetradecenoyl-[acp] => NAD + Myristoyl-ACP  (cytosol)
   Genes: 152331_._28_._peg_._1690

18. Hexanoyl-[acyl-carrier protein]:malonyl-CoA C-acyltransferase(decarboxylating, oxoacyl- and enoyl-reducing), EC 1.3.1.9, 2.3.1.86
   NADH + H+ + (2E)-Hexenoyl-[acp] => NAD + Hexanoyl-ACP  (cytosol)
   Genes: 152331_._28_._peg_._1690